Pyrimidine metabolism in an organism or community that the file does not name
Subsystem of SRR9205582.asm1 (Gibbons-Lab/2021_microbiome_course_data), a genome-scale metabolic model of an organism or community that the file does not name. It holds 5 reactions and 3 genes.
The model file names no subsystems; reactions are grouped by the subsystem or pathway that their identifiers have in BiGG, VMH, KEGG or MetaCyc, so a group may be only a fragment of its pathway.

1. DCMP deaminase (DCMPDA), EC 3.5.4.12
   DCMP + H2O + H+ → DUMP + Ammonium  (cytosol)
   Genes: k141_699_2

2. Pyrimidine-nucleoside phosphorylase (cytosine) (PYNP1), EC 2.4.2.2
   Cytosine + Alpha-D-Ribose 1-phosphate ⇌ Cytidine + Phosphate  (cytosol)

3. ITP:cytidine 5'-phosphotransferase (ITCY), EC 2.7.1.48
   Cytidine + ITP → CMP + H+ + IDP  (cytosol)
   Genes: k141_529_1

4. Pyruvate kinase(5) (PYK5), EC 2.7.1.40
   H+ + IDP + Phosphoenolpyruvate → ITP + Pyruvate  (cytosol)
   Genes: k141_814_164

5. Uridine kinase (ITP:Uridine) (URIK3), EC 2.7.1.48
   ITP + Uridine → H+ + IDP + UMP  (cytosol)
   Genes: k141_529_1

Genes: k141_699_2, k141_529_1, k141_814_164